Cardiolipin Biosynthesis CL(20:2(11Z,14Z)/14:0/18:0/18:4(6Z,9Z,12Z,15Z)) (SMP0228880)

Organism: Homo sapiens
Category: Metabolite Pathway / Metabolic

Summary
Cardiolipin (CL) is an important component of the inner mitochondrial membrane where it constitutes about 20% of the total lipid composition. It is essential for the optimal function of numerous enzymes that are involved in mitochondrial energy metabolism (Wikipedia). Cardiolipin biosynthesis occurs mainly in the mitochondria, but there also exists an alternative synthesis route for CDP-diacylglycerol that takes place in the endoplasmic reticulum. This second route may supplement this pathway. All membrane-localized enzymes are coloured dark green in the image. First, dihydroxyacetone phosphate (or glycerone phosphate) from glycolysis is used by the cytosolic enzyme glycerol-3-phosphate dehydrogenase [NAD(+)] to synthesize sn-glycerol 3-phosphate. Second, the mitochondrial outer membrane enzyme glycerol-3-phosphate acyltransferase esterifies an acyl-group to the sn-1 position of sn-glycerol 3-phosphate to form 1-acyl-sn-glycerol 3-phosphate (lysophosphatidic acid or LPA). Third, the enzyme 1-acyl-sn-glycerol-3-phosphate acyltransferase converts LPA into phosphatidic acid (PA or 1,2-diacyl-sn-glycerol 3-phosphate) by esterifying an acyl-group to the sn-2 position of the glycerol backbone. PA is then transferred to the inner mitochondrial membrane to continue cardiolipin synthesis. Fourth, magnesium-dependent phosphatidate cytidylyltransferase catalyzes the conversion of PA into CDP-diacylglycerol. Fifth, CDP-diacylglycerol--glycerol-3-phosphate 3-phosphatidyltransferase synthesizes phosphatidylglycerophosphate (PGP). Sixth, phosphatidylglycerophosphatase and protein-tyrosine phosphatase dephosphorylates PGP to form phosphatidylglycerol (PG). Last, cardiolipin synthase catalyzes the synthesis of cardiolipin by transferring a phosphatidyl group from a second CDP-diacylglycerol to PG. It requires a divalent metal cation cofactor.

Reactions among these elements
1. Dihydroxyacetone phosphate + NADH => Glycerol 3-phosphate + NAD; catalysed by Glycerol-3-phosphate dehydrogenase [NAD(+)], cytoplasmic (GPD1)
2. Eicosadienoyl-CoA + Glycerol 3-phosphate => Coenzyme A + LysoPA(20:2(11Z,14Z)/0:0); catalysed by Glycerol-3-phosphate acyltransferase (GPAM)

Proteins
Glycerol-3-phosphate dehydrogenase [NAD(+)], cytoplasmic (GPD1, P21695); 1-Acyl-sn-glycerol-3-phosphate acyltransferase epsilon (AGPAT5, Q9NUQ2); Phosphatidate cytidylyltransferase 2 (CDS2, O95674); CDP-diacylglycerol--glycerol-3-phosphate 3-phosphatidyltransferase, mitochondrial (PGS1, Q32NB8); Phosphatidylglycerophosphatase and protein-tyrosine phosphatase 1 (PTPMT1, Q8WUK0); Cardiolipin synthase (CRLS1, Q9UJA2); Glycerol-3-phosphate acyltransferase

Genes in the diagram
GPAM

Metabolites
Coenzyme A; Cytidine monophosphate; Cytidine triphosphate; Dihydroxyacetone phosphate; Eicosadienoyl-CoA; Glycerol 3-phosphate; Hydrogen Ion; LysoPA(20:2(11Z,14Z)/0:0); NAD; NADH; PA(20:2(11Z,14Z)/14:0); PG(16:0/16:0); Phosphate; Pyrophosphate; Tetradecanoyl-CoA ; Water

References
PMID 16678169, PMID 21173190, PMID 22409430, PMID 16460752, PMID 24549054, PMID 7772607, PMID 14702039, PMID 17974005